AC (cumbof/muODE): TCA cycle VIII (Chlamydia)
Organism: an organism or community that the file does not name
12 reactions and 6 genes.

1. (S)-malate:NAD+ oxidoreductase, EC 1.1.1.37
   NAD + L-Malate ⇌ H+ + NADH + Oxaloacetate  (cytosol)
   KEGG R00342; MetaNetX MNXR101439

2. L-Aspartate:2-oxoglutarate aminotransferase, EC 2.6.1.1, 2.6.1.57, 2.6.1.27
   2-Oxoglutarate + L-Aspartate ⇌ L-Glutamate + Oxaloacetate  (cytosol)
   Genes: CP102254_1_1375 or CP102254_1_2541 or CP102254_1_405 or CP102254_1_563
   KEGG R00355; MetaNetX MNXR96079

3. L-Phenylalanine:2-oxoglutarate aminotransferase, EC 2.6.1.1, 2.6.1.57, 2.6.1.27
   2-Oxoglutarate + L-Phenylalanine ⇌ L-Glutamate + Phenylpyruvate  (cytosol)
   Genes: CP102254_1_1375 or CP102254_1_2541 or CP102254_1_405 or CP102254_1_563
   MetaNetX MNXR102631

4. L-Tyrosine:2-oxoglutarate aminotransferase, EC 2.6.1.1, 2.6.1.57, 2.6.1.27
   2-Oxoglutarate + L-Tyrosine ⇌ L-Glutamate + p-hydroxyphenylpyruvate  (cytosol)
   Genes: CP102254_1_1375 or CP102254_1_2541 or CP102254_1_405 or CP102254_1_563
   KEGG R00734; MetaNetX MNXR105000

5. L-Cysteine:2-oxoglutarate aminotransferase, EC 2.6.1.1, 2.6.1.57, 2.6.1.27
   2-Oxoglutarate + L-Cysteine ⇌ L-Glutamate + Mercaptopyruvate  (cytosol)
   Genes: CP102254_1_1375 or CP102254_1_2541 or CP102254_1_405 or CP102254_1_563
   KEGG R00895, R00896; MetaNetX MNXR96990

6. L-Cysteate:2-oxoglutarate aminotransferase, EC 2.6.1.1, 2.6.1.57, 2.6.1.27
   2-Oxoglutarate + L-Cysteate ⇌ L-Glutamate + 3-Sulfopyruvate  (cytosol)
   Genes: CP102254_1_1375 or CP102254_1_2541 or CP102254_1_405 or CP102254_1_563
   KEGG R02433; MetaNetX MNXR95161

7. 3-Sulfino-L-alanine:2-oxoglutarate aminotransferase, EC 2.6.1.1, 2.6.1.57, 2.6.1.27
   2-Oxoglutarate + 3-Sulfinoalanine ⇌ L-Glutamate + 3-Sulfinopyruvate  (cytosol)
   Genes: CP102254_1_1375 or CP102254_1_2541 or CP102254_1_405 or CP102254_1_563
   KEGG R02619; MetaNetX MNXR107620

8. L-erythro-4-Hydroxyglutamate:2-oxoglutarate aminotransferase, EC 2.6.1.1, 2.6.1.57, 2.6.1.27
   2-Oxoglutarate + (2S,4R)-2-amino-4-hydroxypentanedioate ⇌ L-Glutamate + (2R)-2-hydroxy-4-oxopentanedioate  (cytosol)
   Genes: CP102254_1_1375 or CP102254_1_2541 or CP102254_1_405 or CP102254_1_563

9. Succinate:CoA ligase (ADP-forming), EC 6.2.1.5
   ATP + CoA + Succinate ⇌ Phosphate + ADP + Succinyl-CoA  (cytosol)
   KEGG R00405; MetaNetX MNXR104635

10. Itaconate:CoA ligase (ADP-forming), EC 6.2.1.5
   H+ + ATP + CoA + Itaconate ⇌ Phosphate + ADP + Itaconyl-CoA  (cytosol)
   KEGG R02404; MetaNetX MNXR100884

11. 3-(3,5-Diiodo-4-hydroxyphenyl)lactate:NAD+ oxidoreductase, EC 1.1.1.37
   NAD + 3-(3,5-Diiodo-4-hydroxyphenyl)lactate ⇌ H+ + NADH + 3,5-Diiodo-4-hydroxyphenylpyruvate  (cytosol)
   KEGG R03431; MetaNetX MNXR108165

12. 2-Oxoglutarate dehydrogenase complex, EC 1.8.1.4
   NAD + 2-Oxoglutarate + CoA → CO2 + NADH + Succinyl-CoA  (cytosol)
   Genes: CP102254_1_153 or CP102254_1_1760
   KEGG R08549; MetaNetX MNXR95655

Genes: CP102254_1_1375, CP102254_1_2541, CP102254_1_405, CP102254_1_563, CP102254_1_153, CP102254_1_1760